One subsystem of 2702.527 (emmamglass/bacterialvaginosis_interactions), a genome-scale metabolic model of Gardnerella vaginalis: 4 reactions and 4 genes.
The model file names no subsystems; reactions are grouped by the subsystem or pathway that their identifiers have in BiGG, VMH, KEGG or MetaCyc, so a group may be only a fragment of its pathway.
The model names genes by KEGG entries, such as phr:C6569_00880. These are probably homologs, not this organism's own genes.

reaction | equation | compartment | EC | gene rule | PMID
vanillin:NAD oxidoreductase | Vanillin + H2O + NAD <=> Vanillate + NADH + 2 H+ | cytosol | 1.2.1.67 | phr:C6569_00880 or pstg:E8M01_18255 | -
Acylamide aminohydrolase | Benzamide + H2O => NH3 + Benzoate | cytosol | 3.5.1.4 | lagg:B0E33_10030 | -
nitrosobenzene:NADP+ oxidoreductase | Nitrobenzol + NADPH + H+ <=> Nitrosobenzene + H2O + NADP | cytosol | 1.7.1.- | ag:AAK26512 | -
hydroxylaminobenzene:NADP+ oxidoreductase | NADPH + H+ + Nitrosobenzene <=> N-Hydroxyarylamine + NADP | cytosol | 1.7.1.- | ag:AAK26512 | -

Subsystem: Aminobenzoate degradation